One subsystem of SRR9220133.asm1 (Gibbons-Lab/2021_microbiome_course_data), a genome-scale metabolic model of an organism or community that the file does not name: 8 reactions and 18 genes.
The model file names no subsystems; reactions are grouped by the subsystem or pathway that their identifiers have in BiGG, VMH, KEGG or MetaCyc, so a group may be only a fragment of its pathway.

1. Aminoacetone:oxygen oxidoreductase(deaminating)(flavin-containing), EC 1.4.3.21, 1.4.3.4, 1.4.3.6
   Aminoacetone + H2O + O2 -> Hydrogen peroxide + Methylglyoxal + Ammonium  (cytosol)
   Genes: k141_135_19

2. Aldose reductase (methylglyoxal), EC 1.1.1.-
   H+ + Methylglyoxal + NADPH -> Acetol cytosol + NADP+  (cytosol)
   Genes: k141_120_119 or k141_139_35 or k141_139_44 or k141_154_119 or k141_44_174 or k141_63_2 or k141_68_97 or k141_78_125 or k141_78_189 or k141_95_29

3. Glyoxalase III, EC 4.2.1.130
   H2O + Methylglyoxal -> H+ + D-Lactate  (cytosol)
   Genes: k141_31_59

4. D-Lactaldehyde:NAD+ 1-oxidoreductase, EC 1.1.1.78, 1.1.1.79
   H+ + Methylglyoxal + NADH -> D-Lactaldehyde + NAD+  (cytosol)
   Genes: k141_139_44 or k141_44_174 or k141_8_18

5. Lacaldehyde reductase (R-propane-1,2-diol forming), EC 1.1.1.77
   H+ + D-Lactaldehyde + NADH <-> (R)-Propane-1,2-diol + NAD+  (cytosol)
   Genes: k141_139_44 or k141_44_141

6. Lactoylglutathione lyase, EC 4.4.1.5
   Reduced glutathione + Methylglyoxal -> (R)-S-Lactoylglutathione  (cytosol)
   Genes: k141_134_15 or k141_31_59 or k141_68_64

7. Hydroxyacylglutathione hydrolase, EC 3.1.2.6
   H2O + (R)-S-Lactoylglutathione -> Reduced glutathione + H+ + D-Lactate  (cytosol)
   Genes: k141_31_59 or k141_63_7

8. Methylglyoxal synthase, EC 4.2.3.3
   Dihydroxyacetone phosphate -> Methylglyoxal + Phosphate  (cytosol)
   Genes: k141_25_72 (can also be spontaneous)

Genes: k141_135_19, k141_120_119, k141_139_35, k141_139_44, k141_154_119, k141_44_174, k141_63_2, k141_68_97, k141_78_125, k141_78_189, k141_95_29, k141_31_59, k141_63_7, k141_8_18, k141_44_141, k141_134_15, k141_68_64, k141_25_72

Subsystem: Methylglyoxal Metabolism